Transport reactions in Homo sapiens (part 10 of 21)
Subsystem of blankName (saracardoso/Metabolic_Models), a genome-scale metabolic model of Homo sapiens. It holds 4034 reactions and 586 genes.

- prostaglandin F2alpha [extracellular] => prostaglandin F2alpha [cytosol]. MAR06247, encoded by SLC22A2 or SLC22A3 or SLCO2A1 or SLC22A1. PMID 12883891, 12856180, 11023036, 1554704, 18021224, 4553030, 793184, 8725559, 8781017, 12739169.
- 20-hydroxy-arachidonate [cytosol] => 20-hydroxy-arachidonate [extracellular]. MAR06252, no gene assigned. PMID 12883891, 12856180, 11023036, 1554704, 18021224, 4553030, 793184, 8725559, 8781017, 12739169. Closed in the default model.
- prostaglandin D2 [extracellular] => prostaglandin D2 [cytosol]. MAR06266, encoded by SLCO2A1. PMID 12883891, 12856180, 11023036, 1554704, 18021224, 4553030, 793184, 8725559, 8781017, 12739169. Closed in the default model.
- ATP [cytosol] + H2O [cytosol] + lipoic acid [extracellular] + 2 Na+ [extracellular] => ADP [cytosol] + H+ [cytosol] + lipoic acid [cytosol] + 2 Na+ [cytosol] + Pi [cytosol]. MAR06406, encoded by SLC5A6. PMID 16415531. Closed in the default model.
- alpha-tocotrienol [cytosol] <=> alpha-tocotrienol [extracellular]. MAR06424, no gene assigned.
- gamma-tocotrienol [extracellular] => gamma-tocotrienol [cytosol]. MAR06439, no gene assigned. Closed in the default model.
- gamma-tocotrienol [cytosol] => gamma-tocotrienol [endoplasmic reticulum]. MAR06440, no gene assigned. Closed in the default model.
- gamma-tocopherol [cytosol] <=> gamma-tocopherol [extracellular]. MAR06462, no gene assigned.
- alpha-tocopherol [cytosol] <=> alpha-tocopherol [extracellular]. MAR06474, encoded by NPC1L1 and SCARB1.
- FAD [cytosol] <=> FAD [extracellular]. MAR06512, encoded by MTREX or PHPT1 or MTMR1 or PLPP1 or TRNT1 or MTMR2 or SGPP1 or MTMR6 or PLPP2 or PLPP3 or SGPP2. PMID 14977409, 17466261.
- hydrogen-cyanide [cytosol] <=> hydrogen-cyanide [extracellular]. MAR06516, no gene assigned.
- retinol [extracellular] => retinol [cytosol]. MAR06628, encoded by (RBP1 and STRA6 and RBP4) or (RBP2 and STRA6 and RBP4).
- retinol [cytosol] <=> retinol [endoplasmic reticulum]. MAR06629, no gene assigned.
- benzo[a]pyrene [extracellular] => benzo[a]pyrene [cytosol]. MAR07109, no gene assigned. Closed in the default model.
- naphthalene [extracellular] => naphthalene [cytosol]. MAR07111, no gene assigned. Closed in the default model.
- aflatoxin B1 [extracellular] => aflatoxin B1 [cytosol]. MAR07113, no gene assigned. Closed in the default model.
- trichloroethene [extracellular] => trichloroethene [cytosol]. MAR07115, no gene assigned. Closed in the default model.
- bromobenzene [extracellular] => bromobenzene [cytosol]. MAR07117, no gene assigned. Closed in the default model.
- 7,12-dimethylbenz[a]anthracene [extracellular] => 7,12-dimethylbenz[a]anthracene [cytosol]. MAR07119, no gene assigned. Closed in the default model.
- 4-(n-nitrosomethylamino)-1-(3-pyridyl)-1-butanone [extracellular] => 4-(n-nitrosomethylamino)-1-(3-pyridyl)-1-butanone [cytosol]. MAR07121, no gene assigned.
- 1-nitronaphthalene [extracellular] => 1-nitronaphthalene [cytosol]. MAR07123, no gene assigned. Closed in the default model.
- 1,1-dichloroethylene [extracellular] => 1,1-dichloroethylene [cytosol]. MAR07125, no gene assigned. Closed in the default model.
- 1,2-dibromoethane [extracellular] => 1,2-dibromoethane [cytosol]. MAR07127, no gene assigned. Closed in the default model.
- heparan sulfate proteoglycan [Golgi apparatus] => heparan sulfate proteoglycan [extracellular]. MAR07223, no gene assigned.
- heparan sulfate proteoglycan [extracellular] => heparan sulfate proteoglycan [lysosome]. MAR07224, no gene assigned.
- xylitol [cytosol] <=> xylitol [extracellular]. MAR07253, no gene assigned.
- keratan sulfate I [Golgi apparatus] => keratan sulfate I [extracellular]. MAR07372, no gene assigned. Closed in the default model.
- keratan sulfate I [extracellular] => keratan sulfate I [lysosome]. MAR07374, no gene assigned.
- keratan sulfate II (core 2-linked) [Golgi apparatus] => keratan sulfate II (core 2-linked) [extracellular]. MAR07453, no gene assigned. Closed in the default model.
- keratan sulfate II (core 2-linked) [extracellular] => keratan sulfate II (core 2-linked) [lysosome]. MAR07454, no gene assigned.
- keratan sulfate II (core 4-linked) [Golgi apparatus] => keratan sulfate II (core 4-linked) [extracellular]. MAR07482, no gene assigned. Closed in the default model.
- keratan sulfate II (core 4-linked) [extracellular] => keratan sulfate II (core 4-linked) [lysosome]. MAR07483, no gene assigned.
- chondroitin sulfate A (GalNAc4S-GlcA) proteoglycan [Golgi apparatus] => chondroitin sulfate A (GalNAc4S-GlcA) proteoglycan [extracellular]. MAR07499, encoded by SLC29A2. Closed in the default model.
- chondroitin sulfate A (GalNAc4S-GlcA) proteoglycan [extracellular] => chondroitin sulfate A (GalNAc4S-GlcA) proteoglycan [lysosome]. MAR07500, no gene assigned.
- chondroitin sulfate B - dermatan sulfate (IdoA2S-GalNAc4S) proteoglycan [Golgi apparatus] => chondroitin sulfate B - dermatan sulfate (IdoA2S-GalNAc4S) proteoglycan [extracellular]. MAR07511, no gene assigned. Closed in the default model.
- chondroitin sulfate B - dermatan sulfate (IdoA2S-GalNAc4S) proteoglycan [extracellular] => chondroitin sulfate B - dermatan sulfate (IdoA2S-GalNAc4S) proteoglycan [lysosome]. MAR07512, no gene assigned.
- chondroitin sulfate C (GalNAc6S-GlcA) proteoglycan [Golgi apparatus] => chondroitin sulfate C (GalNAc6S-GlcA) proteoglycan [extracellular]. MAR07523, no gene assigned. Closed in the default model.
- chondroitin sulfate C (GalNAc6S-GlcA) proteoglycan [extracellular] => chondroitin sulfate C (GalNAc6S-GlcA) proteoglycan [lysosome]. MAR07524, no gene assigned.
- chondroitin sulfate D (GlcNAc6S-GlcA2S) proteoglycan [Golgi apparatus] => chondroitin sulfate D (GlcNAc6S-GlcA2S) proteoglycan [extracellular]. MAR07539, no gene assigned. Closed in the default model.
- chondroitin sulfate D (GlcNAc6S-GlcA2S) proteoglycan [extracellular] => chondroitin sulfate D (GlcNAc6S-GlcA2S) proteoglycan [lysosome]. MAR07540, no gene assigned.
- chondroitin sulfate E (GalNAc4,6diS-GlcA) proteoglycan [Golgi apparatus] => chondroitin sulfate E (GalNAc4,6diS-GlcA) proteoglycan [extracellular]. MAR07555, no gene assigned.
- chondroitin sulfate E (GalNAc4,6diS-GlcA) proteoglycan [extracellular] => chondroitin sulfate E (GalNAc4,6diS-GlcA) proteoglycan [lysosome]. MAR07556, no gene assigned.
- PA6 [Golgi apparatus] => PA6 [extracellular]. MAR07579, no gene assigned. Closed in the default model.
- PA6 [extracellular] => PA6 [lysosome]. MAR07581, no gene assigned. Closed in the default model.
- n2m2nmasn [Golgi apparatus] <=> n2m2nmasn [extracellular]. MAR07583, no gene assigned.
- n2m2nmasn [extracellular] => n2m2nmasn [lysosome]. MAR07584, no gene assigned.
- 2-acetyl-1-alkyl-sn-glycero-3-phosphocholine [cytosol] <=> 2-acetyl-1-alkyl-sn-glycero-3-phosphocholine [extracellular]. MAR07608, no gene assigned.
- 1-organyl-2-lyso-sn-glycero-3-phosphocholine [cytosol] <=> 1-organyl-2-lyso-sn-glycero-3-phosphocholine [extracellular]. MAR07609, no gene assigned.
- 3 5-hydroxy-L-tryptophan [cytosol] + 2 ATP [cytosol] + 2 H2O [cytosol] => 3 5-hydroxy-L-tryptophan [extracellular] + 2 ADP [cytosol] + 2 H+ [cytosol] + 2 Pi [cytosol]. MAR07634, encoded by SLC18A1 or SLC18A2.
- 3 adrenaline [cytosol] + 2 ATP [cytosol] + 2 H2O [cytosol] => 2 ADP [cytosol] + 3 adrenaline [extracellular] + 2 H+ [cytosol] + 2 Pi [cytosol]. MAR07635, encoded by SLC18A1 or SLC18A2.
- 1-methylnicotinamide [cytosol] + ATP [cytosol] + H2O [cytosol] => 1-methylnicotinamide [extracellular] + ADP [cytosol] + H+ [cytosol] + Pi [cytosol]. MAR07679, no gene assigned. Closed in the default model.
- 1-methylnicotinamide [cytosol] <=> 1-methylnicotinamide [extracellular]. MAR09618, encoded by SLC22A2 or SLC22A1.
- cys-gly [extracellular] + 2 H+ [extracellular] => cys-gly [cytosol] + 2 H+ [cytosol]. MAR07680, encoded by SLC15A1 or SLC15A2. Closed in the default model.
- PNP [cytosol] => PNP [extracellular]. MAR07690, no gene assigned. Closed in the default model.
- ATP [cytosol] + cAMP [cytosol] + H2O [cytosol] => ADP [cytosol] + cAMP [extracellular] + H+ [cytosol] + Pi [cytosol]. MAR07691, encoded by ABCC5 or ABCC11 or ABCC4.
- ATP [cytosol] + cGMP [cytosol] + H2O [cytosol] => ADP [cytosol] + cGMP [extracellular] + H+ [cytosol] + Pi [cytosol]. MAR07692, encoded by ABCC5 or ABCC11 or ABCC4.
- heme [cytosol] <=> heme [extracellular]. MAR07735, encoded by SLC46A1. PMID 17129779.
- NAD+ [cytosol] => NAD+ [extracellular]. MAR07774, no gene assigned.
- ADP [cytosol] => ADP [extracellular]. MAR07781, no gene assigned.
- CTP [cytosol] => CTP [extracellular]. MAR07787, no gene assigned. Closed in the default model.
- CO [cytosol] <=> CO [extracellular]. MAR07798, no gene assigned.
- ethanolamine [cytosol] <=> ethanolamine [extracellular]. MAR07896, no gene assigned.
- ITP [cytosol] <=> ITP [extracellular]. MAR07898, no gene assigned.
- dITP [cytosol] <=> dITP [extracellular]. MAR07900, no gene assigned.
- malonate [cytosol] => malonate [extracellular]. MAR07903, no gene assigned. Closed in the default model.
- Na+ [extracellular] + selenate [extracellular] => Na+ [cytosol] + selenate [cytosol]. MAR07904, encoded by SLC13A1. Closed in the default model.
- ADP-ribose [cytosol] <=> ADP-ribose [extracellular]. MAR07905, encoded by CD38.
- dihydroneopterin [cytosol] => dihydroneopterin [extracellular]. MAR07906, no gene assigned. Closed in the default model.
- 6beta-hydroxytestosterone [cytosol] => 6beta-hydroxytestosterone [extracellular]. MAR07961, no gene assigned. Closed in the default model.
- ATP [cytosol] + estrone-glucuronide [cytosol] + H2O [cytosol] => ADP [cytosol] + estrone-glucuronide [extracellular] + H+ [cytosol] + Pi [cytosol]. MAR07964, encoded by ABCC3. Closed in the default model.
- androsterone-glucuronide [cytosol] + ATP [cytosol] + H2O [cytosol] => ADP [cytosol] + androsterone-glucuronide [extracellular] + H+ [cytosol] + Pi [cytosol]. MAR07967, encoded by ABCC1.
- 5alpha-dihydrotestosterone-sulfate [cytosol] <=> 5alpha-dihydrotestosterone-sulfate [extracellular]. MAR07975, no gene assigned.
- testosterone sulfate [cytosol] => testosterone sulfate [extracellular]. MAR07979, no gene assigned. Closed in the default model.
- ATP [cytosol] + etiocholan-3alpha-ol-17-one 3-glucuronide [cytosol] + H2O [cytosol] => ADP [cytosol] + etiocholan-3alpha-ol-17-one 3-glucuronide [extracellular] + H+ [cytosol] + Pi [cytosol]. MAR07982, encoded by ABCC1.
- 16-glucuronide-estriol [cytosol] + ATP [cytosol] + H2O [cytosol] => 16-glucuronide-estriol [extracellular] + ADP [cytosol] + H+ [cytosol] + Pi [cytosol]. MAR07986, encoded by ABCC1. Closed in the default model.
- 5alpha-dihydrotestosterone-glucuronide [cytosol] + ATP [cytosol] + H2O [cytosol] => 5alpha-dihydrotestosterone-glucuronide [extracellular] + ADP [cytosol] + H+ [cytosol] + Pi [cytosol]. MAR07990, encoded by ABCC1. Closed in the default model.
- vitamin D2 [cytosol] <=> vitamin D2 [extracellular]. MAR07994, no gene assigned.
- 25-hydroxyvitamin D2 [cytosol] <=> 25-hydroxyvitamin D2 [extracellular]. MAR07997, no gene assigned.
- calcidiol [cytosol] <=> calcidiol [extracellular]. MAR08010, no gene assigned.
- [protein]-L-lysine [cytosol] => [protein]-L-lysine [extracellular]. MAR08023, no gene assigned. Closed in the default model.
- [protein]-L-lysine [extracellular] => [protein]-L-lysine [nucleus]. Peptide (Lysine) Nuclear Transport via Diffusion (EC 3.1.4.17), no gene assigned. Closed in the default model.
- [protein]-L-lysine [cytosol] <=> [protein]-L-lysine [nucleus]. MAR08024, no gene assigned.
- debrisoquin [cytosol] <=> debrisoquin [extracellular]. MAR08031, encoded by SLC22A2.
- 4-hydroxy-debrisoquine [cytosol] <=> 4-hydroxy-debrisoquine [extracellular]. MAR08033, no gene assigned.
- 4-nitrocatechol [cytosol] => 4-nitrocatechol [extracellular]. MAR08035, no gene assigned. Closed in the default model.
- coumarin [cytosol] => coumarin [extracellular]. MAR08039, no gene assigned. Closed in the default model.
- umbelliferone [cytosol] => umbelliferone [extracellular]. MAR08041, no gene assigned. Closed in the default model.
- antipyrine [cytosol] <=> antipyrine [extracellular]. MAR08042, no gene assigned.
- edaravone [cytosol] <=> edaravone [extracellular]. MAR08044, no gene assigned.
- omeprazole [cytosol] <=> omeprazole [extracellular]. MAR08045, no gene assigned.
- 5-hydroxy-omeprazole [cytosol] <=> 5-hydroxy-omeprazole [extracellular]. MAR08047, no gene assigned.
- paclitaxel [cytosol] => paclitaxel [extracellular]. MAR08048, no gene assigned. Closed in the default model.
- 6-hydroxypaclitaxel [cytosol] => 6-hydroxypaclitaxel [extracellular]. MAR08050, no gene assigned. Closed in the default model.
- tolbutamide [cytosol] => tolbutamide [extracellular]. MAR08051, no gene assigned. Closed in the default model.
- 4-hydroxy-tolbutamide [cytosol] => 4-hydroxy-tolbutamide [extracellular]. MAR08053, no gene assigned. Closed in the default model.
- nifedipine [cytosol] => nifedipine [extracellular]. MAR08054, no gene assigned. Closed in the default model.
- hydroxy-nifedipine [cytosol] => hydroxy-nifedipine [extracellular]. MAR08056, no gene assigned. Closed in the default model.
- ebastine [cytosol] => ebastine [extracellular]. MAR08057, no gene assigned. Closed in the default model.
- hydroxylated-ebastine [cytosol] => hydroxylated-ebastine [extracellular]. MAR08061, no gene assigned. Closed in the default model.
- deoxyribose [cytosol] => deoxyribose [extracellular]. MAR08073, no gene assigned. Closed in the default model.
- 2-methylcitrate [cytosol] <=> 2-methylcitrate [extracellular]. MAR08079, no gene assigned.
- 3,4-dihydroxyphenylethyleneglycol [cytosol] <=> 3,4-dihydroxyphenylethyleneglycol [extracellular]. MAR08080, no gene assigned.
- norepinephrine sulfate [cytosol] => norepinephrine sulfate [extracellular]. MAR08095, no gene assigned.
- 4-nitrophenyl-sulfate [cytosol] => 4-nitrophenyl-sulfate [extracellular]. MAR08101, no gene assigned. Closed in the default model.
- 4-pyridoxate [cytosol] + ATP [cytosol] + H2O [cytosol] => 4-pyridoxate [extracellular] + ADP [cytosol] + H+ [cytosol] + Pi [cytosol]. MAR08103, no gene assigned.
- 5-alpha-dihydrotestosterone [cytosol] <=> 5-alpha-dihydrotestosterone [extracellular]. MAR08104, no gene assigned.
- gal-glcnac-gal-globoside [cytosol] => gal-glcnac-gal-globoside [extracellular]. MAR08154, no gene assigned. Closed in the default model.
- sialyl(1,3)-sialyl(2,6)-galactosylgloboside [cytosol] => sialyl(1,3)-sialyl(2,6)-galactosylgloboside [extracellular]. MAR08158, no gene assigned. Closed in the default model.
- sialyl(2,3)-sialyl(2,6)-galactosylgloboside [cytosol] => sialyl(2,3)-sialyl(2,6)-galactosylgloboside [extracellular]. MAR08161, no gene assigned. Closed in the default model.
- disialylgalactosylgloboside [cytosol] <=> disialylgalactosylgloboside [extracellular]. MAR08164, no gene assigned.
- digalactosylceramidesulfate [cytosol] <=> digalactosylceramidesulfate [extracellular]. MAR08214, no gene assigned.
- fucosyl-galactosylgloboside [cytosol] => fucosyl-galactosylgloboside [extracellular]. MAR08223, no gene assigned. Closed in the default model.
- acetyl-CoA [cytosol] <=> acetyl-CoA [Golgi apparatus]. MAR08225, encoded by SLC33A1.
- 9-O-acetylated-GD3 [cytosol] <=> 9-O-acetylated-GD3 [extracellular]. MAR08229, no gene assigned.
- 9-O-acetylated-GT3 [cytosol] <=> 9-O-acetylated-GT3 [extracellular]. MAR08231, no gene assigned.
- sphinganine-1-phosphate [cytosol] <=> sphinganine-1-phosphate [extracellular]. MAR08240, no gene assigned.
- sphingosylphosphorylcholine [cytosol] => sphingosylphosphorylcholine [extracellular]. MAR08247, no gene assigned. Closed in the default model.
- galgalgalthcrm heparan sulfate [cytosol] => galgalgalthcrm heparan sulfate [extracellular]. MAR08253, no gene assigned. Closed in the default model.
- fucacgalfucgalacglcgalgluside heparan sulfate [cytosol] => fucacgalfucgalacglcgalgluside heparan sulfate [extracellular]. MAR08266, no gene assigned. Closed in the default model.
- fucgalfucgalacglcgalgluside heparan sulfate [cytosol] => fucgalfucgalacglcgalgluside heparan sulfate [extracellular]. MAR08270, no gene assigned. Closed in the default model.
- glycolipid [cytosol] => glycolipid [extracellular]. MAR08273, no gene assigned. Closed in the default model.
- galfuc12gal14acglcgalgluside heparan sulfate [cytosol] => galfuc12gal14acglcgalgluside heparan sulfate [extracellular]. MAR08283, no gene assigned. Closed in the default model.
- type III A glycolipid [cytosol] => type III A glycolipid [extracellular]. MAR08290, no gene assigned. Closed in the default model.
- type IIIAb [cytosol] => type IIIAb [extracellular]. MAR08297, no gene assigned. Closed in the default model.
- galfucgalacglcgal14acglcgalgluside heparan sulfate [cytosol] => galfucgalacglcgal14acglcgalgluside heparan sulfate [extracellular]. MAR08300, no gene assigned. Closed in the default model.
- galgalfucfucgalacglcgalacglcgal14acglcgalgluside heparan sulfate [cytosol] => galgalfucfucgalacglcgalacglcgal14acglcgalgluside heparan sulfate [extracellular]. MAR08304, no gene assigned. Closed in the default model.
- fucfucfucgalacglc13galacglcgal14acglcgalgluside heparan sulfate [cytosol] <=> fucfucfucgalacglc13galacglcgal14acglcgalgluside heparan sulfate [extracellular]. MAR08311, no gene assigned.
- fucfuc132galacglcgal14acglcgalgluside heparan sulfate [cytosol] => fucfuc132galacglcgal14acglcgalgluside heparan sulfate [extracellular]. MAR08313, no gene assigned. Closed in the default model.
- fucfucfucgalacglcgal14acglcgalgluside heparan sulfate [cytosol] => fucfucfucgalacglcgal14acglcgalgluside heparan sulfate [extracellular]. MAR08315, no gene assigned. Closed in the default model.
- IV3Neu5Ac,III4Fuc-Lc4Cer [cytosol] => IV3Neu5Ac,III4Fuc-Lc4Cer [extracellular]. MAR08321, no gene assigned. Closed in the default model.
- lacto-N-fucopentaosyl-III-ceramide [cytosol] => lacto-N-fucopentaosyl-III-ceramide [extracellular]. MAR08324, no gene assigned. Closed in the default model.
- 3,8-LD1 [cytosol] <=> 3,8-LD1 [extracellular]. MAR08329, no gene assigned.
- III3Fuc-nLc6Cer [cytosol] => III3Fuc-nLc6Cer [extracellular]. MAR08336, no gene assigned. Closed in the default model.
- VI3NeuAc-nLc6Cer [cytosol] => VI3NeuAc-nLc6Cer [extracellular]. MAR08339, no gene assigned. Closed in the default model.
- L-arabinose [cytosol] <=> L-arabinose [extracellular]. MAR08340, no gene assigned.
- L-arabitol [cytosol] => L-arabitol [extracellular]. MAR08343, no gene assigned.
- chitin-component [cytosol] => chitin-component [extracellular]. MAR08374, no gene assigned. Closed in the default model.
- H2O2 [cytosol] <=> H2O2 [extracellular]. MAR08408, no gene assigned.
- 2,6-dimethylheptanoyl-carnitine [cytosol] => 2,6-dimethylheptanoyl-carnitine [extracellular]. MAR08420, no gene assigned. Closed in the default model.
- 1-alkyl-2-lysoglycerol-3-phosphocholine [cytosol] => 1-alkyl-2-lysoglycerol-3-phosphocholine [extracellular]. MAR08520, no gene assigned. Closed in the default model.
- tyramine-O-sulfate [cytosol] => tyramine-O-sulfate [extracellular]. MAR08536, no gene assigned. Closed in the default model.
- maltodecaose [cytosol] => maltodecaose [extracellular]. MAR08567, no gene assigned. Closed in the default model.
- maltose [cytosol] <=> maltose [extracellular]. MAR08586, encoded by SLC2A3.
- androsterone [cytosol] <=> androsterone [extracellular]. MAR08593, no gene assigned.
- limonene [cytosol] <=> limonene [extracellular]. MAR08595, no gene assigned.
- (-)-trans-carveol [cytosol] <=> (-)-trans-carveol [extracellular]. MAR08597, no gene assigned.
- perillyl alcohol [cytosol] => perillyl alcohol [extracellular]. MAR08599, no gene assigned. Closed in the default model.
- (+)-alpha-pinene [cytosol] => (+)-alpha-pinene [extracellular]. MAR08600, no gene assigned. Closed in the default model.
- alpha-pinene-oxide [cytosol] => alpha-pinene-oxide [extracellular]. MAR08602, no gene assigned. Closed in the default model.
- aquacob(III)alamin [extracellular] => aquacob(III)alamin [cytosol]. MAR08612, no gene assigned.
- cytosine [cytosol] <=> cytosine [extracellular]. MAR08636, encoded by SLC29A2.
- cortisol [cytosol] <=> cortisol [extracellular]. MAR08678, no gene assigned.
- corticosterone [cytosol] <=> corticosterone [extracellular]. MAR08679, no gene assigned.
- 3-mercaptolactate-cysteine-disulfide [cytosol] => 3-mercaptolactate-cysteine-disulfide [extracellular]. MAR08686, no gene assigned.
- beta-carotene [cytosol] <=> beta-carotene [extracellular]. MAR08696, no gene assigned.
- dopamine-3-O-sulfate [cytosol] => dopamine-3-O-sulfate [extracellular]. MAR08723, no gene assigned.
- 3 Na+ [extracellular] + selenate [extracellular] => 3 Na+ [cytosol] + selenate [cytosol]. MAR08732, encoded by SLC13A1. Closed in the default model.
- D-tagatose [extracellular] => D-tagatose [cytosol]. MAR08760, no gene assigned.
- phenylacetylglutamine [cytosol] <=> phenylacetylglutamine [extracellular]. MAR08797, no gene assigned.
- dehydroascorbic acid [cytosol] <=> dehydroascorbic acid [extracellular]. MAR08846, encoded by SLC2A3 or SLC2A1 or SLC2A4.
- 3,5,3-triiodothyronine-4-sulfate [cytosol] => 3,5,3-triiodothyronine-4-sulfate [extracellular]. MAR08849, no gene assigned. Closed in the default model.
- ATP [cytosol] + H2O [cytosol] + testosterone glucuronide [cytosol] => ADP [cytosol] + H+ [cytosol] + Pi [cytosol] + testosterone glucuronide [extracellular]. MAR08850, encoded by ABCC1. Closed in the default model.
- testosterone [cytosol] <=> testosterone [extracellular]. MAR08852, no gene assigned.
- 3 Na+ [extracellular] + thiosulfate [extracellular] => 3 Na+ [cytosol] + thiosulfate [cytosol]. MAR08853, encoded by SLC13A1. Closed in the default model.
- thromboxane A2 [cytosol] <=> thromboxane A2 [extracellular]. MAR08854, no gene assigned.
- H2O [cytosol] + urea [cytosol] => H2O [extracellular] + urea [extracellular]. MAR08861, encoded by SLC14A2 or SLC14A1. Closed in the default model.
- 12-hydroxydodecanoic acid [cytosol] => 12-hydroxydodecanoic acid [extracellular]. MAR08863, no gene assigned. Closed in the default model.
- 14-hydroxytetradecanoic acid [cytosol] => 14-hydroxytetradecanoic acid [extracellular]. MAR08864, no gene assigned. Closed in the default model.
- 16-hydroxyhexadecanoic acid [cytosol] => 16-hydroxyhexadecanoic acid [extracellular]. MAR08865, no gene assigned. Closed in the default model.
- 19-hydroxytestosterone [cytosol] <=> 19-hydroxytestosterone [extracellular]. MAR08866, no gene assigned.
- aflatoxin B1-exo-8,9-epoxide [cytosol] => aflatoxin B1-exo-8,9-epoxide [extracellular]. MAR08869, no gene assigned. Closed in the default model.
- estradiol-17beta [cytosol] <=> estradiol-17beta [extracellular]. MAR08870, no gene assigned.
- IV3NeuAc,III3Fuc-nLc4Cer [cytosol] => IV3NeuAc,III3Fuc-nLc4Cer [extracellular]. MAR08873, no gene assigned. Closed in the default model.
- globoside [cytosol] <=> globoside [extracellular]. MAR08878, no gene assigned.
- GD1beta [cytosol] => GD1beta [extracellular]. MAR08881, no gene assigned. Closed in the default model.
- GD1c [cytosol] <=> GD1c [extracellular]. MAR08883, no gene assigned.
- betaine [extracellular] + 2 Na+ [extracellular] => betaine [cytosol] + 2 Na+ [cytosol]. MAR08889, encoded by SLC6A12. Closed in the default model.
- ATP [cytosol] + H2O [cytosol] + K+ [extracellular] => ADP [cytosol] + H+ [cytosol] + K+ [cytosol] + Pi [cytosol]. MAR08892 (EC 3.6.3.10), encoded by (ATP4A and ATP4B) or (ATP12A and ATP4B). Closed in the default model.
- glycerate [cytosol] => glycerate [extracellular]. MAR08893, no gene assigned.
- GP1calpha [cytosol] <=> GP1calpha [extracellular]. MAR08896, no gene assigned.
- GP1c [cytosol] => GP1c [extracellular]. MAR08898, no gene assigned. Closed in the default model.
- GQ1balpha [cytosol] <=> GQ1balpha [extracellular]. MAR08899, no gene assigned.
- GQ1b [cytosol] <=> GQ1b [extracellular]. MAR08901, no gene assigned.
- GT1a [cytosol] <=> GT1a [extracellular]. MAR08903, no gene assigned.
- 4-hydroxy-17beta-estradiol [cytosol] <=> 4-hydroxy-17beta-estradiol [extracellular]. MAR08905, no gene assigned.
- 4-hydroxyphenylacetate [cytosol] <=> 4-hydroxyphenylacetate [extracellular]. MAR08907, no gene assigned.
- lactose [Golgi apparatus] => lactose [cytosol]. MAR08913, no gene assigned. Closed in the default model.
- lactose [cytosol] => lactose [lysosome]. MAR08763, no gene assigned. Closed in the default model.
- Na+ [extracellular] + NH3 [cytosol] => Na+ [cytosol] + NH3 [extracellular]. MAR08925, encoded by SLC9A3 or SLC9A1 or SLC9A2. Closed in the default model.
- (1R,2S)-naphthalene 1,2-oxide [cytosol] => (1R,2S)-naphthalene 1,2-oxide [extracellular]. MAR08927, no gene assigned. Closed in the default model.
- progesterone [cytosol] <=> progesterone [extracellular]. MAR08931, no gene assigned.
- XTP [cytosol] <=> XTP [extracellular]. MAR09173, no gene assigned.
- itaconate [cytosol] => itaconate [extracellular]. MAR09175, no gene assigned. Closed in the default model.
- estriol [cytosol] <=> estriol [extracellular]. MAR09176, no gene assigned.
- D-arginine [cytosol] <=> D-arginine [extracellular]. MAR09182, no gene assigned.
- ADP-glucose [cytosol] <=> ADP-glucose [extracellular]. MAR09183, no gene assigned.
- ADP-mannose [cytosol] <=> ADP-mannose [extracellular]. MAR09184, no gene assigned.
- D-ribulose [cytosol] <=> D-ribulose [extracellular]. MAR09185, no gene assigned.
- glucose-1,6-bisphosphate [cytosol] <=> glucose-1,6-bisphosphate [extracellular]. MAR09187, no gene assigned.
- hyodeoxycholate [cytosol] => hyodeoxycholate [extracellular]. MAR09188, no gene assigned. Closed in the default model.
- glycodeoxycholate [cytosol] => glycodeoxycholate [extracellular]. MAR09189, no gene assigned. Closed in the default model.
- adrenaline [cytosol] => adrenaline [extracellular]. MAR09192, encoded by SLC22A2 or SLC29A4 or SLC22A1. Closed in the default model.
- agmatine [cytosol] <=> agmatine [extracellular]. MAR09193, encoded by SLC22A2.
- lipoic acid [extracellular] + 2 Na+ [extracellular] => lipoic acid [cytosol] + 2 Na+ [cytosol]. MAR09608, encoded by SLC5A6. Closed in the default model.
- Na+ [extracellular] + succinate [extracellular] => Na+ [cytosol] + succinate [cytosol]. MAR09610, encoded by SLC13A2. Closed in the default model.
- L-iduronic acid [cytosol] => L-iduronic acid [extracellular]. MAR09636, no gene assigned.
- 4-aminobutanal [cytosol] <=> 4-aminobutanal [extracellular]. MAR09638, no gene assigned.
- alloxan [cytosol] => alloxan [extracellular]. MAR09639, no gene assigned. Closed in the default model.
- sphingosine [cytosol] <=> sphingosine [extracellular]. MAR09641, no gene assigned.
- ADP-ribose-2-phosphate [cytosol] => ADP-ribose-2-phosphate [extracellular]. MAR09642, no gene assigned. Closed in the default model.
- G00040 [cytosol] => G00040 [extracellular]. MAR09643, no gene assigned. Closed in the default model.
- G00079 [cytosol] => G00079 [extracellular]. MAR09644, no gene assigned. Closed in the default model.
- G00082 [cytosol] <=> G00082 [extracellular]. MAR09645, no gene assigned.
- V3(NeuAc)2-Gb5Cer [cytosol] <=> V3(NeuAc)2-Gb5Cer [extracellular]. MAR09647, no gene assigned.
- G00086 [cytosol] => G00086 [extracellular]. MAR09651, no gene assigned. Closed in the default model.
- homovanillate [cytosol] => homovanillate [extracellular]. MAR09652, no gene assigned. Closed in the default model.
- 4-hydroxyretinoic acid [cytosol] => 4-hydroxyretinoic acid [extracellular]. MAR09656, no gene assigned. Closed in the default model.
- 3-deoxy-D-glycero-D-galacto-2-nonulosonic acid [cytosol] <=> 3-deoxy-D-glycero-D-galacto-2-nonulosonic acid [extracellular]. MAR09657, no gene assigned.
- eumelanin [cytosol] => eumelanin [extracellular]. MAR09659, no gene assigned. Closed in the default model.
- dolichol [cytosol] => dolichol [extracellular]. MAR09720, no gene assigned.
- glycogen [cytosol] <=> glycogen [extracellular]. MAR09728, no gene assigned.
- D-glucitol [cytosol] <=> D-glucitol [extracellular]. MAR04312, encoded by ARCN1 or COPE or COPA or COPB1 or COPG2 or COPG1 or COPB2.
- creatine-phosphate [mitochondria] => creatine-phosphate [cytosol]. MAR08430, no gene assigned. Closed in the default model.
- creatine-phosphate [cytosol] <=> creatine-phosphate [extracellular]. Transport of Creatine Phosphate, Extracellular (Assumed Diffusion), no gene assigned.
- (S)-3-sulfolactate [mitochondria] => (S)-3-sulfolactate [cytosol]. MAR08070, no gene assigned.
- (S)-3-sulfolactate [cytosol] => (S)-3-sulfolactate [extracellular]. MAR08071, no gene assigned.
- SAM [cytosol] => SAM [mitochondria]. MAR09015, encoded by SLC25A26. PMID 14674884.
- CDP [cytosol] => CDP [mitochondria]. MAR09019, no gene assigned. Closed in the default model.
- pentanoyl-CoA [cytosol] <=> pentanoyl-CoA [mitochondria]. MAR00166, no gene assigned.
- heptanoyl-CoA [cytosol] => heptanoyl-CoA [mitochondria]. MAR00172, no gene assigned. Closed in the default model.
- octanoyl-CoA [cytosol] <=> octanoyl-CoA [mitochondria]. MAR00175, no gene assigned.
- nonanoyl-CoA [cytosol] => nonanoyl-CoA [mitochondria]. MAR00178, no gene assigned. Closed in the default model.
- decanoyl-CoA [cytosol] <=> decanoyl-CoA [mitochondria]. MAR00182, no gene assigned.
- undecanoyl-CoA [cytosol] => undecanoyl-CoA [mitochondria]. MAR00185, no gene assigned. Closed in the default model.
- acyl-CoA pool [cytosol] => acyl-CoA pool [mitochondria]. MAR00578, no gene assigned. PMID 1550861.
- CL pool [cytosol] => CL pool [mitochondria]. MAR00587, no gene assigned. Closed in the default model.
- 5(S)-HPETE [cytosol] <=> 5(S)-HPETE [mitochondria]. MAR00962, no gene assigned.
- 5-oxo-6-trans-LTB4 [cytosol] <=> 5-oxo-6-trans-LTB4 [mitochondria]. MAR01145, no gene assigned.
- 3-oxo-10(R)-hydroxy-octadeca-(6E,8E,12Z)-trienoate [cytosol] <=> 3-oxo-10(R)-hydroxy-octadeca-(6E,8E,12Z)-trienoate [mitochondria]. MAR01173, no gene assigned.
- 5-oxo-(6E)-12-epi-LTB4 [cytosol] <=> 5-oxo-(6E)-12-epi-LTB4 [mitochondria]. MAR01187, no gene assigned.
- 3-oxo-10(S)-hydroxy-octadeca-(6E,8E,12Z)-trienoate [cytosol] <=> 3-oxo-10(S)-hydroxy-octadeca-(6E,8E,12Z)-trienoate [mitochondria]. MAR01215, no gene assigned.
- 20-COOH-10,11-dihydro-LTB4 [cytosol] <=> 20-COOH-10,11-dihydro-LTB4 [mitochondria]. MAR01243, no gene assigned.
- 10,11-dihydro-LTB4-CoA [cytosol] => 10,11-dihydro-LTB4-CoA [mitochondria]. MAR01267, no gene assigned. Closed in the default model.
- 10,11-dihydro-12-epi-LTB4 [cytosol] => 10,11-dihydro-12-epi-LTB4 [mitochondria]. MAR01284, no gene assigned. Closed in the default model.
- HMG-CoA [cytosol] => HMG-CoA [mitochondria]. MAR01572, no gene assigned. Closed in the default model.
- 5beta-cholestan-3alpha,7alpha,12alpha-triol [cytosol] <=> 5beta-cholestan-3alpha,7alpha,12alpha-triol [mitochondria]. MAR01602, no gene assigned. PMID 12543708.
- cholesterol-STAR [cytosol] => cholesterol-STAR [mitochondria]. MAR01925, no gene assigned. Closed in the default model.
- isocaproic-aldehyde [mitochondria] => isocaproic-aldehyde [cytosol]. MAR01930, no gene assigned.
- isocaproic-aldehyde [cytosol] <=> isocaproic-aldehyde [extracellular]. MAR08100, no gene assigned.
- pregnenolone [cytosol] <=> pregnenolone [mitochondria]. MAR01936, no gene assigned.
- 11-deoxycortisol [cytosol] => 11-deoxycortisol [mitochondria]. MAR01994, no gene assigned. PMID 15583024. Closed in the default model.
- cortisol [cytosol] <=> cortisol [mitochondria]. MAR01997, no gene assigned.
- 11-deoxycorticosterone [cytosol] => 11-deoxycorticosterone [mitochondria]. MAR02008, no gene assigned. PMID 15583024.
- aldosterone [mitochondria] => aldosterone [cytosol]. MAR02012, no gene assigned.
- aldosterone [cytosol] <=> aldosterone [extracellular]. MAR02013, no gene assigned.
- estrone-2,3-quinone [cytosol] <=> estrone-2,3-quinone [mitochondria]. MAR02065, no gene assigned.
- estrone-3,4-quinone [cytosol] <=> estrone-3,4-quinone [mitochondria]. MAR02080, no gene assigned.
- 17beta-estradiol-3,4-quinone [cytosol] + H+ [inner mitochondria] => 17beta-estradiol-3,4-quinone [mitochondria] + H+ [mitochondria]. MAR02094, no gene assigned.
- 17beta-estradiol-2,3-quinone [cytosol] <=> 17beta-estradiol-2,3-quinone [mitochondria]. MAR02105, no gene assigned.
- 2-methyl-3-oxopropanoate [cytosol] => 2-methyl-3-oxopropanoate [mitochondria]. MAR03762, no gene assigned. Closed in the default model.
- methylmalonate [cytosol] <=> methylmalonate [mitochondria]. MAR03789, no gene assigned.
- L-glutamate 5-semialdehyde [cytosol] => L-glutamate 5-semialdehyde [mitochondria]. MAR03818, no gene assigned. Closed in the default model.
- H2O2 [cytosol] => H2O2 [mitochondria]. MAR03946, no gene assigned. Closed in the default model.
- aminoacetone [mitochondria] => aminoacetone [cytosol]. MAR03954, no gene assigned.
- aminoacetone [extracellular] <=> aminoacetone [cytosol]. Assumed Passive Diffusion into Extracellular Space, no gene assigned.
- thiamin-PP [cytosol] + H+ [inner mitochondria] => H+ [mitochondria] + thiamin-PP [mitochondria]. MAR04205, no gene assigned. Closed in the default model.
- nicotinamide D-ribonucleotide [cytosol] => nicotinamide D-ribonucleotide [mitochondria]. MAR04266, no gene assigned. Closed in the default model.
- phenylacetaldehyde [cytosol] + H+ [inner mitochondria] => H+ [mitochondria] + phenylacetaldehyde [mitochondria]. MAR04684, no gene assigned. Closed in the default model.
- pantetheine [cytosol] => pantetheine [mitochondria]. MAR04720, no gene assigned. Closed in the default model.
- N-pantothenoylcysteine [cytosol] => N-pantothenoylcysteine [mitochondria]. MAR04729, no gene assigned. Closed in the default model.
- 2-aminoadipate 6-semialdehyde [cytosol] + L-2-aminoadipate [mitochondria] => 2-aminoadipate 6-semialdehyde [mitochondria] + L-2-aminoadipate [cytosol]. MAR04738, no gene assigned. Closed in the default model.
- protoporphyrinogen IX [cytosol] => protoporphyrinogen IX [mitochondria]. MAR04754, encoded by ABCB6.
- protoporphyrin [cytosol] <=> protoporphyrin [mitochondria]. MAR04756, encoded by ABCB6.
- heme [cytosol] <=> heme [mitochondria]. MAR04760, encoded by ABCB6. PMID 17785948.
- GDP [cytosol] + GTP [mitochondria] => GDP [mitochondria] + GTP [cytosol]. MAR04843, encoded by ALDH3A1 or ALDH3B2 or ALDH1A3. PMID 11078702. Closed in the default model.
- dUMP [mitochondria] => dUMP [cytosol]. MAR04850, no gene assigned. PMID 12657464, 14519855, 16194150. Closed in the default model.
- dUMP [cytosol] <=> dUMP [nucleus]. MAR07859, no gene assigned.
- malonate [cytosol] + Pi [mitochondria] => malonate [mitochondria] + Pi [cytosol]. MAR04870, encoded by SLC25A10. PMID 14598172, 10585886, 4424886, 4441366, 5099217, 8329439. Closed in the default model.
- malonate [cytosol] + sulfate [mitochondria] => malonate [mitochondria] + sulfate [cytosol]. MAR04871, encoded by SLC25A10. PMID 14598172, 10585886, 4424886, 4441366, 5099217, 8329439. Closed in the default model.
- malonate [cytosol] + sulfite [mitochondria] => malonate [mitochondria] + sulfite [cytosol]. MAR04872, encoded by SLC25A10. PMID 14598172, 10585886, 4424886, 4441366, 5099217, 8329439. Closed in the default model.
- NH3 [cytosol] <=> NH3 [mitochondria]. MAR04874, no gene assigned. PMID 3888072.
- H2O [cytosol] => H2O [mitochondria]. MAR04888, encoded by AQP8. PMID 3888072, 4684694. Closed in the default model.
- O2 [cytosol] <=> O2 [mitochondria]. MAR04898, no gene assigned.
- ATP [cytosol] + Pi [mitochondria] => ATP [mitochondria] + Pi [cytosol]. MAR04905, no gene assigned. PMID 8132483. Closed in the default model.
- CoA [cytosol] <=> CoA [mitochondria]. MAR04914, encoded by SLC25A16 or SLC25A42. PMID 14598172, 19429682.
- CO2 [cytosol] <=> CO2 [mitochondria]. MAR04922, no gene assigned. PMID 3888072, 911815.
- urea [cytosol] <=> urea [mitochondria]. MAR04951, encoded by AQP9. PMID 10505683, 10747366, 11546670, 12571750, 12856182, 8514890, 9124577.
- thymine [cytosol] => thymine [mitochondria]. MAR04979, no gene assigned. PMID 12838422, 168203, 3728675, 8438778, 12006583, 14747464, 16595656, 17187757, 17279066, 6778226, 7479738, 7419607, 1260500.
- dGMP [mitochondria] => dGMP [cytosol]. MAR04998, no gene assigned. Closed in the default model.
- dihydrothymine [mitochondria] => dihydrothymine [cytosol]. MAR05014, no gene assigned. PMID 1260500.
- dihydrothymine [cytosol] + Na+ [cytosol] <=> Na+ [extracellular] + dihydrothymine [extracellular]. Transport of 5, 6-Dihydrothymine, Sodium Symport (EC 3.1.1.4), no gene assigned.
- dihydrothymine [cytosol] => dihydrothymine [extracellular]. Transport of 5, 6-Dihydrothymine, Diffusion (EC 3.1.1.4), no gene assigned. Closed in the default model.
- NH4+ [cytosol] => NH4+ [mitochondria]. MAR05022, encoded by RHAG or RHBG or RHCG. Closed in the default model.
- guanosine [mitochondria] => guanosine [cytosol]. MAR05036, encoded by SLC29A1. PMID 12838422, 12006583, 14747464, 16595656, 17187757, 17279066, 7479738.
- guanosine [cytosol] <=> guanosine [extracellular]. MAR05037, encoded by SLC29A1 or SLC29A2. PMID 12838422, 12006583, 14747464, 16595656, 17187757, 17279066, 7479738.
- guanosine [extracellular] + Na+ [extracellular] => guanosine [cytosol] + Na+ [cytosol]. MAR05129, encoded by SLC28A2 or SLC28A3. PMID 12856181, 10772724. Closed in the default model.
- guanosine [cytosol] => guanosine [lysosome]. MAR07729, encoded by SLC29A3. Closed in the default model.
- guanosine [extracellular] + 2 Na+ [extracellular] => guanosine [cytosol] + 2 Na+ [cytosol]. MAR06360, encoded by SLC28A3. PMID 12856181. Closed in the default model.
- guanosine [extracellular] + H+ [extracellular] => guanosine [cytosol] + H+ [cytosol]. Guanosine Transport in via Proton Symport Reversible, encoded by SLC28A3. Closed in the default model.
- Pi [cytosol] + H+ [inner mitochondria] => H+ [mitochondria] + Pi [mitochondria]. MAR05043, encoded by SLC25A3. PMID 14598172, 18406340, 2670944, 8132483.
- mitoApo-[ACP] [cytosol] => mitoApo-[ACP] [mitochondria]. MAR05222, no gene assigned. Closed in the default model.